Protein export - Mycobacterium tuberculosis variant bovis BCG Mexico
KEGG pathway mbm03060
Organism: Mycobacterium tuberculosis variant bovis BCG Mexico (Prokaryotes > Bacteria > Actinomycetota > Mycobacterium)
Projected from a reference pathway through KEGG orthologs, so not all of it need apply to this organism.
Class: Genetic Information Processing > Folding, sorting and degradation

Genes
* secY (BCGMEX_0753): Preprotein translocase subunit secY [K03076]
* secE (BCGMEX_0658): Preprotein translocase subunit SecE [K03073]
* secG (BCGMEX_1473): Preprotein translocase subunit [K03075]
* secD (BCGMEX_2603c): Protein-export membrane protein SecD [K03072]
* secF (BCGMEX_2602c): Protein-export membrane protein [K03074]
* yajC (BCGMEX_2604c): Preprotein translocase subunit [K03210]
* oxaA (BCGMEX_3978c): Membrane protein oxaA [K03217]
* secA2 (BCGMEX_1837): Protein translocase subunit [K03070; EC 7.4.2.8]
* secA1 (BCGMEX_3267c): Protein translocase subunit [K03070; EC 7.4.2.8]
* ffh (BCGMEX_2932c): Putative signal recognition particle protein [K03106; EC 3.6.5.4]
* ftsY (BCGMEX_2937c): Cell division protein ftsY-like protein [K03110]
* BCGMEX_2186c: Hypothetical protein [K01551; EC 7.3.2.7, 7.3.-.-]
* tatA (BCGMEX_2098c): Sec-independent protein translocase protein tatA/E-like protein [K03116]
* tatB (BCGMEX_1256): Sec-independent translocase [K03117]
* tatC (BCGMEX_2097c): Sec-independent protein translocase transmembrane protein [K03118]
* lepB (BCGMEX_2919c): Signal peptidase I [K03100; EC 3.4.21.89]
* lspA (BCGMEX_1563): Lipoprotein signal peptidase [K03101; EC 3.4.23.36]
